Reactions with no subsystem in Firmicutes bacterium CAG:176 (part 2 of 2)
Subsystem of 1263007.0 (lanl/friendlyNets), a genome-scale metabolic model of Firmicutes bacterium CAG:176. It holds 217 reactions and 109 genes.

- 1-Acyl-sn-glycero-3-phosphoglycerol tetradecanoyl + H2O <-> H+ + Glycerophosphoglycerol + Myristic acid in the cytosol. Lysophospholipase L1 (2-acylglycerophosphoglycerol, n-C14:0) (periplasm) (EC 3.1.1.5), encoded by CDA81076.1.
- 1-Acyl-sn-glycero-3-phosphoglycerol octadec-11-enoyl + H2O <-> H+ + Glycerophosphoglycerol + octadecenoate in the cytosol. Lysophospholipase L1 (2-acylglycerophosphoglycerol, n-C18:1) (periplasm) (EC 3.1.1.5), encoded by CDA81076.1.
- 2-Acyl-sn-glycero-3-phosphoglycerol hexadec-9-enoyl + H2O <-> H+ + Glycerophosphoglycerol + hexadecenoate in the cytosol. Lysophospholipase L2 (2-acylglycerophosphoglycerol, n-C16:1) (EC 3.1.1.5), encoded by CDA81076.1.
- ATP + CoA + hexadecenoate -> Hexadecenoyl-CoA + PPi + AMP in the cytosol. fatty-acid--CoA ligase (hexadecenoate), peroxisomal, encoded by CDA81335.1.
- 2-Acyl-sn-glycero-3-phosphoethanolamine hexadec-9-enoyl + H2O <-> H+ + Glycerophosphoethanolamine + hexadecenoate in the cytosol. Lysophospholipase L2 (2-acylglycerophosphoethanolamine, n-C16:1) (EC 3.1.1.5), encoded by CDA81076.1.
- 1-Acyl-sn-glycero-3-phosphoethanolamine tetradec-7-enoyl + H2O <-> H+ + Glycerophosphoethanolamine + tetradecenoate in the cytosol. Lysophospholipase L1 (2-acylglycerophosphoethanolamine, n-C14:1) (periplasm) (EC 3.1.1.5), encoded by CDA81076.1.
- ATP + CoA + octadecenoate -> Octadecenoyl-CoA + PPi + AMP in the cytosol. fatty-acid--CoA ligase (octadecenoate), encoded by CDA81335.1.
- CTP + 1,2-didodecanoyl-sn-glycerol 3-phosphate -> CDP-1,2-didodecanoylglycerol + PPi + H+ in the cytosol. CDP-diacylglycerol synthetase (n-C12:0) (EC 2.7.7.41), encoded by CDA81415.1.
- 1,2-dihexadec-9-enoyl-sn-glycerol 3-phosphate + CTP -> CDP-1,2-dihexadec-9-enoylglycerol + PPi + H+ in the cytosol. CDP-diacylglycerol synthetase (n-C16:1) (EC 2.7.7.41), encoded by CDA81415.1.
- Myristoyl-ACP + 1-tetradecanoyl-sn-glycerol 3-phosphate + H+ -> ACP + 1,2-ditetradecanoyl-sn-glycerol 3-phosphate in the cytosol. 1-tetradecanoyl-sn-glycerol 3-phosphate O-acyltransferase (n-C14:0) (EC 2.3.1.51), encoded by CDA82314.1.
- CTP + 1,2-ditetradecanoyl-sn-glycerol 3-phosphate -> PPi + H+ + CDP-1,2-ditetradecanoylglycerol in the cytosol. CDP-diacylglycerol synthetase (n-C14:0) (EC 2.7.7.41), encoded by CDA81415.1.
- 13-methyl-3-oxo-tetra-decanoyl-ACP + NADPH + H+ <-> 13-methyl-3-hydroxy-tetra-decanoyl-ACP + NADP in the cytosol. 13-methyl-3-oxo-tetra-decanoyl-ACP:NADP+ oxidoreductase (EC 1.1.1.0), encoded by CDA82011.1.
- 8-methyl-3-oxo-nonanoyl-ACP + NADPH + H+ <-> 8-methyl-3-hydroxy-nonanoyl-ACP + NADP in the cytosol. 8-methyl-3-oxo-nonanoyl-ACP:NADP+ oxidoreductase (EC 1.1.1.0), encoded by CDA82011.1.
- TTP + NAD -> dTDP + NADP + H+ in the cytosol. NAD kinase (dTTP) (EC 2.7.1.23), encoded by CDA80959.1.
- gly-pro-L + H2O -> Glycine + L-Proline in the cytosol. methionyl aminopeptidase, encoded by CDA81354.1.
- O2 + 2 2-Methylbutyryl-CoA -> 2 Tiglyl-CoA + 2 H2O in the cytosol. (S)-2-methylbutanoyl-CoA:oxygen 2,3-oxidoreductase (EC 1.3.99.2), encoded by CDA81175.1.
- fa4 + ATP + CoA -> fa4coa + PPi + AMP in the cytosol. FACOAL150(anteiso) (EC 6.2.1.3), encoded by CDA81335.1.
- 1-anteisopentadecanoyl-sn-glycerol 3-phosphate + fa4coa -> CoA + H+ + 1,2-dianteisopentadecanoyl-sn-glycerol 3-phosphate in the cytosol. anteisopentadecanoyl-1-acylglycerol-3-phosphate O-acyltransferase (EC 2.3.1.51), encoded by CDA82314.1.
- 1,2-dianteisopentadecanoyl-sn-glycerol 3-phosphate + CTP -> PPi + H+ + CDP-1,2-dianteisopentadecanoylglycerol in the cytosol. anteisopentadecanoyl-phosphatidate cytidylyltransferase (EC 2.7.7.41), encoded by CDA81415.1.
- 3-Oxooctodecanoyl-ACP + NADPH + H+ <-> 3-Hydroxyoctodecanoyl-ACP + NADP in the cytosol. 3-Hydroxyoctodecanoyl-ACP:NADP+ oxidoreductase (EC 1.1.1.0), encoded by CDA82011.1.
- L-Lactate + Ubiquinone-8 -> Ubiquinol-8 + Pyruvate in the cytosol. lactate oxidation (EC 1.1.2.3), encoded by CDA82259.1 or CDA82201.1.
- Reducedferredoxin + CO2 + Acetyl-CoA + H+ <-> Oxidizedferredoxin + CoA + Pyruvate in the cytosol. pyruvate ferredoxin oxidoreductase (EC 1.2.7.1), encoded by CDA80928.1.
- CO2 + H+ + Succinyl-CoA + Reducedferredoxin <-> CoA + 2-Oxoglutarate + Oxidizedferredoxin in the cytosol. 2-oxoglutarate synthase (rev) (EC 1.2.7.3), encoded by CDA81057.1 or CDA82359.1.
- Indolepyruvate + CoA + Oxidizedferredoxin <-> S-2-(Indol-3-yl)acetyl-CoA + CO2 + Reducedferredoxin in the cytosol. 3-(indol-3-yl)pyruvate:ferredoxin oxidoreductase (decarboxylating,CoA-indole-acetylating) (EC 1.2.7.8), encoded by CDA81721.1 or CDA81720.1.
- strcoa + 1-octadecanoyl-sn-glycerol 3-phosphate + H+ -> 1,2-dioctadecanoyl-sn-glycerol 3-phosphate + CoA in the cytosol. stearoyl-1-acylglycerol-3-phosphate O-acyltransferase (EC 2.3.1.51), encoded by CDA82314.1.
- CTP + 1,2-dioctadecanoyl-sn-glycerol 3-phosphate -> CDP-1,2-dioctadecanoylglycerol + PPi + H+ in the cytosol. CDP-diacylglycerol synthetase (n-C18:0) (EC 2.7.7.41), encoded by CDA81415.1.
- 4-methyl-3-oxo-pentanoyl-ACP + NADPH + H+ <-> 4-methyl-3-hydroxy-pentanoyl-ACP + NADP in the cytosol. 4-methyl-3-oxo-pentanoyl-ACP:NADP+ oxidoreductase (EC 1.1.1.0), encoded by CDA82011.1.
- 10-methyl-3-oxo-undecanoyl-ACP + NADPH + H+ <-> 10-methyl-3-hydroxy-undecanoyl-ACP + NADP in the cytosol. 10-methyl-3-oxo-undecanoyl-ACP:NADP+ oxidoreductase (EC 1.1.1.0), encoded by CDA82011.1.
- 5-methyl-3-oxo-hexanoyl-ACP + NADPH + H+ <-> 5-methyl-3-hydroxy-hexanoyl-ACP + NADP in the cytosol. 5-methyl-3-oxo-hexanoyl-ACP:NADP+ oxidoreductase (EC 1.1.1.0), encoded by CDA82011.1.
- Undecaprenyl-diphospho-N-acetylmuramoyl-(N-acetylglucosamine)-L-alanyl-D-glutamyl-L-lysyl-D-alanyl-D-alanine + ATP + NH3 -> Undecaprenyl-diphospho-N-acetylmuramoyl-(N-acetylglucosamine)-L-alanyl-D-glutaminyl-L-lysyl-D-alanyl-D-alanine + ADP + Phosphate + H+ in the cytosol. Undecaprenyl-diphospho-N-acetylmuramoyl-(N-acetylglucosamine)- (EC 6.3.1.2), encoded by CDA81588.1.
- H+ + dATP + GMP <-> GDP + dADP in the cytosol. guanylate kinase (GMP:dATP), encoded by CDA80907.1.
- -> RNA transcription in the cytosol. RNA transcription, encoded by CDA82239.1 and CDA81169.1 and CDA81361.1 and CDA81381.1.
- two linked disacharide pentapeptide and tetrapeptide murein units (uncrosslinked, middle of chain) + H2O <-> D-Alanine + two linked disacharide tetrapeptide murein units (uncrosslinked, middle of chain) in the cytosol. murein D,D-carboxypeptidase (murein5p4p) (periplasm) (EC 3.4.16.4), encoded by CDA81458.1 or CDA81190.1 or CDA81572.1.
- two disacharide linked murein units, pentapeptide crosslinked tetrapeptide (A2pm->D-ala) (middle of chain) + H2O <-> D-Alanine + two disacharide linked murein units, tetrapeptide corsslinked tetrapeptide (A2pm->D-ala) (middle of chain) in the cytosol. murein D,D-carboxypeptidase (murein5px4p) (periplasm) (EC 3.4.16.4), encoded by CDA81458.1 or CDA81190.1 or CDA81572.1.
- 45 ATP + 45 D-Alanine + Prenol-45n teichoic acid -> Prenol-45n teichoic acid-alanine substituted + 45 PPi + 45 AMP + 90 H+ in the cytosol. D-alanine-poly(phosphoribitol) ligase (EC 6.1.1.13), no gene assigned.
- 24 ATP + 24 D-Alanine + Stearoyllipoteichoic acid (n=24), linked, unsubstituted -> 24 PPi + 24 AMP + 48 H+ + Stearoyllipoteichoic acid (n=24), linked, D-alanine substituted in the cytosol. stearoyl-lipoteichoic acid synthesis (n=24), unlinked, D-alanine substituted, no gene assigned.
- two disacharide linked murein units, tetrapeptide corsslinked tetrapeptide (A2pm->D-ala) (middle of chain) + H2O <-> two linked disacharide tetrapeptide murein units (uncrosslinked, middle of chain) in the cytosol. murein D,D-endopeptidase (murein4px4p) (periplasm), encoded by CDA81458.1 or CDA81190.1 or CDA81572.1.
- 7-methyl-3-oxo-octanoyl-ACP + NADPH + H+ <-> 7-methyl-3-hydroxy-octanoyl-ACP + NADP in the cytosol. 7-methyl-3-oxo-octanoyl-ACP:NADP+ oxidoreductase (EC 1.1.1.0), encoded by CDA82011.1.
- Ala-Leu + H2O -> L-Alanine + L-Leucine in the cytosol. aminopeptidase (EC 3.4.13.18), encoded by CDA81354.1.
- fa12 + ATP + CoA -> fa12coa + PPi + AMP in the cytosol. FACOAL170(anteiso) (EC 6.2.1.3), encoded by CDA81335.1.
- 1-anteisoheptadecanoyl-sn-glycerol 3-phosphate + fa12coa -> 1,2-dianteisoheptadecanoyl-sn-glycerol 3-phosphate + CoA + H+ in the cytosol. anteisoheptadecanoyl-1-acylglycerol-3-phosphate O-acyltransferase (EC 2.3.1.51), encoded by CDA82314.1.
- CTP + 1,2-dianteisoheptadecanoyl-sn-glycerol 3-phosphate -> CDP-1,2-dianteisoheptadecanoylglycerol + PPi + H+ in the cytosol. anteisoheptadecanoyl-phosphatidate cytidylyltransferase (EC 2.7.7.41), encoded by CDA81415.1.
- -> Protein biosynthesis in the cytosol. Protein biosynthesis, encoded by CDA82056.1 or (CDA81934.1 and CDA82230.1 and CDA81201.1 and CDA82045.1 and CDA81217.1 and CDA82054.1 and CDA81369.1 and CDA81350.1 and CDA81348.1 and CDA81464.1 and CDA82329.1 and CDA81345.1 and CDA81462.1 and CDA81605.1 and CDA81358.1 and CDA81933.1 and CDA81424.1 and CDA81461.1 and CDA81219.1 and CDA80930.1 and CDA80962.1 and CDA82074.1 and CDA81974.1 and CDA80877.1 and CDA82192.1 and CDA81185.1 and CDA81351.1 and CDA81035.1 and CDA82328.1 and CDA82059.1 and CDA80911.1 and CDA81962.1 and CDA82083.1 and CDA82055.1 and CDA81347.1 and CDA81346.1 and CDA82047.1 and CDA81357.1 and CDA81252.1 and CDA82204.1 and CDA81349.1 and CDA81362.1 and CDA81360.1 and CDA80953.1 and CDA80940.1 and CDA81138.1 and CDA81253.1 and CDA81359.1 and CDA81940.1 and (CDA81371.1 or CDA82052.1)).
- 14-methyl-3-oxo-pentadecanoyl-ACP + NADPH + H+ <-> 14-methyl-3-hydroxy-pentadecanoyl-ACP + NADP in the cytosol. 14-methyl-3-oxo-pentadecanoyl-ACP:NADP+ oxidoreductase (EC 1.1.1.0), encoded by CDA82011.1.
- 6-methyl-3-oxo-octanoyl-ACP + NADPH + H+ <-> 6-methyl-3-hydroxy-octanoyl-ACP + NADP in the cytosol. 6-methyl-3-oxo-octanoyl-ACP:NADP+ oxidoreductase (EC 1.1.1.0), encoded by CDA82011.1.
- N-Acetyl-D-glucosamine(anhydrous)N-Acetylmuramyl-tripeptide + H2O <-> L-alanine-D-glutamate-meso-2,6-diaminoheptanedioate + N-Acetyl-D-glucosamine(anhydrous)N-Acetylmuramic acid in the cytosol. N-Acetyl-D-glucosamine(anhydrous)N-Acetylmuramyl-tripeptide amidase, encoded by CDA80990.1.
- 1,6-anhydrous-N-Acetylmuramyl-tripeptide + H2O <-> 1,6-anhydrous-N-Acetylmuramate + L-alanine-D-glutamate-meso-2,6-diaminoheptanedioate in the cytosol. anhydrous-N-Acetylmuramyl-tripeptide amidase, encoded by CDA80990.1.
- 1,6-anhydrous-N-Acetylmuramyl-tetrapeptide + H2O <-> L-alanine-D-glutamate-meso-2,6-diaminoheptanedioate-D-alanine + 1,6-anhydrous-N-Acetylmuramate in the cytosol. anhydrous-N-Acetylmuramyl-tetrapeptide amidase, encoded by CDA80990.1.
- N-Acetyl-D-glucosamine(anhydrous)N-Acetylmuramyl-tetrapeptide + H2O <-> L-alanine-D-glutamate-meso-2,6-diaminoheptanedioate-D-alanine + N-Acetyl-D-glucosamine(anhydrous)N-Acetylmuramic acid in the cytosol. N-Acetyl-D-glucosamine(anhydrous)N-Acetylmuramyl-tetrapeptide amidase, encoded by CDA80990.1.
- 12-methyl-3-oxo-tetra-decanoyl-ACP + NADPH + H+ <-> 12-methyl-3-hydroxy-tetra-decanoyl-ACP + NADP in the cytosol. 12-methyl-3-oxo-tetra-decanoyl-ACP:NADP+ oxidoreductase (EC 1.1.1.0), encoded by CDA82011.1.
- 2-Acyl-sn-glycero-3-phosphoglycerol tetradec-7-enoyl + H2O -> H+ + Glycerophosphoglycerol + tetradecenoate in the cytosol. Lysophospholipase L2 (2-acylglycerophosphoglycerol, n-C14:1) (EC 3.1.1.5), encoded by CDA81076.1.
- 14-methyl-3-oxo-hexa-decanoyl-ACP + NADPH + H+ <-> 14-methyl-3-hydroxy-hexa-decanoyl-ACP + NADP in the cytosol. 14-methyl-3-oxo-hexa-decanoyl-ACP:NADP+ oxidoreductase (EC 1.1.1.0), encoded by CDA82011.1.
- 1-Deoxy-D-xylulose + ATP -> ADP + H+ + 1-deoxy-D-xylulose5-phosphate in the cytosol. 1-Deoxy-D-xylulose kinase (EC 2.7.1.-), encoded by CDA81662.1.
- 11-methyl-3-oxo-dodecanoyl-ACP + NADPH + H+ <-> 11-methyl-3-hydroxy-dodecanoyl-ACP + NADP in the cytosol. 11-methyl-3-oxo-dodecanoyl-ACP:NADP+ oxidoreductase (EC 1.1.1.0), encoded by CDA82011.1.
- 15-methyl-3-oxo-hexa-decanoyl-ACP + NADPH + H+ <-> 15-methyl-3-hydroxy-hexa-decanoyl-ACP + NADP in the cytosol. 15-methyl-3-oxo-hexa-decanoyl-ACP:NADP+ oxidoreductase (EC 1.1.1.0), encoded by CDA82011.1.
- Octadecenoyl-ACP + H+ + 1-octadec-11-enoyl-sn-glycerol 3-phosphate -> 1,2-dioctadec-11-enoyl-sn-glycerol 3-phosphate + ACP in the cytosol. 1-octadec-7-enoyl-sn-glycerol 3-phosphate O-acyltransferase (n-C18:1) (EC 2.3.1.51), encoded by CDA82314.1.
- CTP + 1,2-dioctadec-11-enoyl-sn-glycerol 3-phosphate -> PPi + H+ + CDP-1,2-dioctadec-11-enoylglycerol in the cytosol. CDP-diacylglycerol synthetase (n-C18:1) (EC 2.7.7.41), encoded by CDA81415.1.
- Menaquinone 8 + L-Lactate -> Menaquinol 8 + Pyruvate in the cytosol. L-Lactate dehydrogenase (menaquinone) (EC 1.1.2.3), encoded by CDA82259.1 or CDA82201.1.
- 9-methyl-3-oxo-decanoyl-ACP + NADPH + H+ <-> 9-methyl-3-hydroxy-decanoyl-ACP + NADP in the cytosol. 9-methyl-3-oxo-decanoyl-ACP:NADP+ oxidoreductase (EC 1.1.1.0), encoded by CDA82011.1.
- 2-Acyl-sn-glycero-3-phosphoethanolamine tetradec-7-enoyl + H2O -> H+ + Glycerophosphoethanolamine + tetradecenoate in the cytosol. Lysophospholipase L2 (2-acylglycerophosphoethanolamine, n-C14:1) (EC 3.1.1.5), encoded by CDA81076.1.
- fa1 + ATP + CoA -> PPi + AMP + fa1coa in the cytosol. FACOAL140(ISO) (EC 6.2.1.3), encoded by CDA81335.1.
- fa1coa + 1-isotetradecanoyl-sn-glycerol 3-phosphate -> CoA + H+ + 1,2-diisotetradecanoyl-sn-glycerol 3-phosphate in the cytosol. isotetradecanoyl-1-acylglycerol-3-phosphate O-acyltransferase (EC 2.3.1.51), encoded by CDA82314.1.
- 1,2-diisotetradecanoyl-sn-glycerol 3-phosphate + CTP -> CDP-1,2-diisotetradecanoylglycerol + PPi + H+ in the cytosol. isotetradecanoyl-phosphatidate cytidylyltransferase (EC 2.7.7.41), encoded by CDA81415.1.
- Octadecanoyl-ACP + 2 H+ + 1-octadecanoyl-sn-glycerol 3-phosphate -> ACP + 1,2-dioctadecanoyl-sn-glycerol 3-phosphate in the cytosol. 1-octadecanoyl-sn-glycerol 3-phosphate O-acyltransferase (n-C18:0) (EC 2.3.1.51), encoded by CDA82314.1.
- Isopentenyldiphosphate + pendp -> PPi + H+ + all-trans-Hexaprenyl diphosphate in the cytosol. PPTT (EC 2.5.1.-, 2.5.1.33), encoded by CDA81734.1.
- Isopentenyldiphosphate + all-trans-Hexaprenyl diphosphate -> all-trans-Heptaprenyl diphosphate + PPi + H+ in the cytosol. trans-hexaprenyltranstransferase (EC 2.5.1.-, 2.5.1.30), encoded by CDA81734.1.
- Isopentenyldiphosphate + all-trans-Heptaprenyl diphosphate -> Farnesylfarnesylgeraniol + PPi + H+ in the cytosol. rxn12008 (EC 2.5.1.-), no gene assigned.
- fa11 + ATP + CoA -> PPi + AMP + fa11coa in the cytosol. FACOAL170(ISO) (EC 6.2.1.3), encoded by CDA81335.1.
- fa11coa + 1-isoheptadecanoyl-sn-glycerol 3-phosphate -> 1,2-diisoheptadecanoyl-sn-glycerol 3-phosphate + CoA + H+ in the cytosol. isoheptadecanoyl-1-acylglycerol-3-phosphate O-acyltransferase (EC 2.3.1.51), encoded by CDA82314.1.
- CTP + 1,2-diisoheptadecanoyl-sn-glycerol 3-phosphate -> PPi + H+ + CDP-1,2-diisoheptadecanoylglycerol in the cytosol. isoheptadecanoyl-phosphatidate cytidylyltransferase (EC 2.7.7.41), encoded by CDA81415.1.
- H2O + H+ + L-2-Lysophosphatidylethanolamine -> Glycerophosphoethanolamine + ocdca in the cytosol. Lysophospholipase L1 (2-acylglycerophosphoethanolamine, n-C18:0) (periplasm) (EC 3.1.1.5), encoded by CDA81076.1.
- D-glucose-6-phosphate <-> D-fructose-6-phosphate in the cytosol. D-glucose-6-phosphate aldose-ketose-isomerase (EC 5.3.1.9), encoded by CDA81189.1.
- fa3 + ATP + CoA -> PPi + AMP + fa3coa in the cytosol. FACOAL150(ISO) (EC 6.2.1.3), encoded by CDA81335.1.
- fa3coa + 1-isopentadecanoyl-sn-glycerol 3-phosphate -> 1,2-diisopentadecanoyl-sn-glycerol 3-phosphate + CoA + H+ in the cytosol. isopentadecanoyl-1-acylglycerol-3-phosphate O-acyltransferase (EC 2.3.1.51), encoded by CDA82314.1.
- CTP + 1,2-diisopentadecanoyl-sn-glycerol 3-phosphate -> PPi + H+ + CDP-1,2-diisopentadecanoylglycerol in the cytosol. isopentadecanoyl-phosphatidate cytidylyltransferase (EC 2.7.7.41), encoded by CDA81415.1.
- 2-tetradec-7-enoyl-sn-glycerol 3-phosphate + H2O -> 2 H+ + Glycerol-3-phosphate + tetradecenoate in the cytosol. Lysophospholipase L2 (2-acylglycerophosphotidate, n-C14:1) (EC 3.1.1.5), encoded by CDA81076.1.
- three disacharide linked murein units (tetrapeptide crosslinked tetrapeptide (A2pm->D-ala) & tetrapeptide corsslinked tetrapeptide (A2pm->D-ala)) (middle of chain) + H2O <-> three disacharide linked murein units (tetrapeptide crosslinked tetrapeptide (A2pm->D-ala), one uncrosslinked tetrapaptide) (middle of chain) in the cytosol. murein D,D-endopeptidase (murein4px4px4p) (periplasm), encoded by CDA81458.1 or CDA81190.1 or CDA81572.1.
- H+ + Myristoyl-CoA + 1-tetradecanoyl-sn-glycerol 3-phosphate -> CoA + 1,2-ditetradecanoyl-sn-glycerol 3-phosphate in the cytosol. myristoyl-1-acylglycerol-3-phosphate O-acyltransferase (EC 2.3.1.51), encoded by CDA82314.1.
- 6-methyl-3-oxo-heptanoyl-ACP + NADPH + H+ <-> 6-methyl-3-hydroxy-heptanoyl-ACP + NADP in the cytosol. 6-methyl-3-oxo-heptanoyl-ACP:NADP+ oxidoreductase (EC 1.1.1.0), encoded by CDA82011.1.
- ATP + NH3 + Undecaprenyl-diphospho-N-acetylmuramoyl--N-acetylglucosamine-L-ala-D-glu-meso-2-6-diaminopimeloyl-D-ala-D-ala -> Undecaprenyl-diphospho-N-acetylmuramoyl-(N-acetylglucosamine)-L-alanyl-D-glutaminyl-meso-2,6-diaminopimeloyl-D-alanyl-D-alanine + ADP + Phosphate + H+ in the cytosol. Undecaprenyl-diphospho-N-acetylmuramoyl-(N-acetylglucosamine)- (EC 6.3.1.2), encoded by CDA81588.1.
- Triphosphate + AMP <-> ADP + PPi in the cytosol. adenylate kinase (Inorganic triphosphate), encoded by CDA81353.1.
- Phosphate + Maltohexaose <-> Glucose-1-phosphate + Maltopentaose in the cytosol. Maltodextrin phosphorylase (maltohexaose), encoded by CDA81106.1.
- Maltopentaose + Phosphate <-> Glucose-1-phosphate + Maltotetraose in the cytosol. Maltodextrin phosphorylase (maltopentaose), encoded by CDA81106.1.
- Phosphate + Glycogen <-> Glucose-1-phosphate + glycogen(n-1) in the cytosol. 1,4-alpha-glucan-branching enzyme, encoded by CDA81106.1.
- glycogen(n-1) + ADPglucose <-> Glycogen + ADP in the cytosol. glycogen synthase (ADPGlc) (EC 2.4.1.21), encoded by CDA81105.1.
- 8-methyl-3-oxo-decanoyl-ACP + NADPH + H+ <-> 8-methyl-3-hydroxy-decanoyl-ACP + NADP in the cytosol. 8-methyl-3-oxo-decanoyl-ACP:NADP+ oxidoreductase (EC 1.1.1.0), encoded by CDA82011.1.
- 4-methyl-3-oxo-hexanoyl-ACP + NADPH + H+ <-> 4-methyl-3-hydroxy-hexanoyl-ACP + NADP in the cytosol. 4-methyl-3-oxo-hexanoyl-ACP:NADP+ oxidoreductase (EC 1.1.1.0), encoded by CDA82011.1.
- 2 Isobutyryl-CoA + O2 -> 2 Methacrylyl-CoA + 2 H2O in the cytosol. 2-Methylpropanoyl-CoA:oxygen 2,3-oxidoreductase (EC 1.3.99.2), encoded by CDA81175.1.
- 10-methyl-3-oxo-dodecanoyl-ACP + NADPH + H+ <-> 10-methyl-3-hydroxy-dodecanoyl-ACP + NADP in the cytosol. 10-methyl-3-oxo-dodecanoyl-ACP:NADP+ oxidoreductase (EC 1.1.1.0), encoded by CDA82011.1.
- 12-methyl-3-oxo-tridecanoyl-ACP + NADPH + H+ <-> 12-methyl-3-hydroxy-tridecanoyl-ACP + NADP in the cytosol. 12-methyl-3-oxo-tridecanoyl-ACP:NADP+ oxidoreductase (EC 1.1.1.0), encoded by CDA82011.1.
- H2O + TTP -> PPi + 2 H+ + dTMP in the cytosol. Nucleoside triphosphate pyrophosphorylase (dttp) (EC 3.6.1.-), encoded by CDA81906.1.
- Maltose + Maltohexaose <-> Maltoheptaose + D-Glucose in the cytosol. Amylomaltase (maltohexaose) (EC 2.4.1.25), encoded by CDA82214.1.
- D-Glucose <-> D-Fructose in the cytosol. D-glucose aldose-ketose-isomerase (EC 5.3.1.5), encoded by CDA81661.1.
- 5-Hydroxyisourate + H2O -> CO2 + H+ + (R)-Allantoin in the cytosol. rxn04132, no gene assigned.
- H2O + 5-Hydroxyisourate -> Allantoin + CO2 + H+ in the cytosol. rxn04133, no gene assigned.
- Glyoxalate + NH3 -> Iminoglycine + H2O in the cytosol. RXN-13329, no gene assigned.
- Enterobactin + fe3 -> Fe-enterochlin in the extracellular space. enterobactin Fe(III) binding (spontaneous), no gene assigned.
- Succinylbenzoyl-CoA -> CoA + 1-4-Dihydroxy-2-naphthoate in the cytosol. O-Succinylbenzoyl-CoA 1,4-dihydroxy-2-naphthoate-lyase (EC 4.1.3.36), no gene assigned.
- 30 UDP-glucose + 30 UDP-N-acetyl-D-galactosamine + H2O -> 30 UDP + 30 H+ + 30 UMP + tcam in the cytosol. TECA4S, no gene assigned.
- 1,2-Diacyl-sn-glycerol dioctadecanoyl + UDP-glucose -> Monoglucosyl-1,2 distearoylglycerol + UDP in the cytosol. stearoyl-UDP-glucosyltransferase (monoglucosyl), no gene assigned.
- UDP-glucose + Monoglucosyl-1,2 distearoylglycerol -> UDP + Diglucosyl-1,2 distearoylglycerol in the cytosol. stearoyl-UDP-glucosyltransferase (diglucosyl), no gene assigned.
- 24 CDPglycerol + Diglucosyl-1,2 distearoylglycerol -> 24 CMP + 24 H+ + Stearoyllipoteichoic acid (n=24), linked, unsubstituted in the cytosol. stearoyl-lipoteichoic acid synthesis (n=24), linked, unsubstituted (EC 2.7.8.12), no gene assigned.
- 24 UDP-N-acetylglucosamine + Stearoyllipoteichoic acid (n=24), linked, unsubstituted -> 24 UDP + Stearoyllipoteichoic acid (n=24), linked, N-acetyl-D-glucosamine in the cytosol. stearoyl-lipoteichoic acid synthesis (n=24), linked, N-acetylglucosamine substituted (EC 2.7.8.-), no gene assigned.
- 24 UDP-glucose + Stearoyllipoteichoic acid (n=24), linked, unsubstituted -> 24 UDP + Stearoyllipoteichoic acid (n=24), linked, glucose substituted in the cytosol. stearoyl-lipoteichoic acid synthesis (n=24), linked, glucose substituted (EC 2.4.1.52), no gene assigned.
- Fumarate + 2-Demethylmenaquinol 8 -> Succinate + 2-Demethylmenaquinone 8 in the cytosol. fumarate reductase (EC 1.3.99.1), no gene assigned.
- ATP + 1,2-Diacyl-sn-glycerol dioctadecanoyl -> ADP + 1,2-dioctadecanoyl-sn-glycerol 3-phosphate in the cytosol. diacylglycerol kinase (n-C18:0) (EC 2.7.1.107), no gene assigned.
- H2O + Adenosine 3-5-bisphosphate -> Phosphate + AMP in the cytosol. Adenosine 3',5'-bisphosphate 3'-phosphohydrolase (EC 3.1.3.7), no gene assigned.
- 45 CDPglycerol + N-Acetyl-beta-D-mannosaminyl-1,4-N-acetyl-D- glucosaminyldiphosphoundecaprenol -> 45 CMP + 45 H+ + Prenol-45n teichoic acid in the cytosol. CDP-glycerol:poly(glycerophosphate) glycerophosphotransferase (EC 2.7.8.12), no gene assigned.
- Prenol-45n teichoic acid + 45 UDP-glucose -> 45 UDP + Prenol-45n teichoic acid-glucose substituted in the cytosol. Poly(glycerol-phosphate) alpha-glucosyltransferase (EC 2.4.1.52), no gene assigned.
- H2O + (2R)-2-azaniumyl-4-{[(2R)-2-azaniumyl-2-carboxylatoethyl]sulfanyl}butanoate -> L-Cysteine + L-Homoserine in the cytosol. CYSTATHIONASE-RXN, no gene assigned.
- NADP + Chlorophyll b -> NADPH + O2 + 7(1)-Hydroxychlorophyll a in the cytosol. RXN-7678, no gene assigned.
- H2S2O3 + O-Acetyl-L-serine + trdrd -> Acetate + Sulfite + L-Cysteine + H+ + trdox in the cytosol. O3-acetyl-L-serine:thiosulfate 2-amino-2-carboxyethyltransferase (reducing, L-cysteine-forming) (EC 2.5.1.47, 2.5.1.49), encoded by CDA82123.1.
- S + Sulfite -> H2S2O3 in the cytosol. rxn00625, no gene assigned.
- H2O + Nitrite + trdox -> Nitrate + trdrd in the cytosol. NTRARz, no gene assigned.